superpathway of phospholipid biosynthesis I (bacteria) in an organism or community that the file does not name
Subsystem of Prokaryote_Universal (emmamglass/reconstructor), a genome-scale metabolic model of an organism or community that the file does not name. It holds 147 reactions.
The model file names no subsystems; reactions are grouped by the subsystem or pathway that their identifiers have in BiGG, VMH, KEGG or MetaCyc, so a group may be only a fragment of its pathway.

1. Acyl-Coa:Sn-Glycerol-3-Phosphate 1-O-Acyltransferase, EC 2.3.1.15
   Glycerol-3-phosphate + strcoa <=> CoA + 1-octadecanoyl-sn-glycerol 3-phosphate  (cytosol)

2. Rxnqt-4383.M, EC 2.3.1.15
   Glycerol-3-phosphate + strcoa <=> CoA + 1-octadecanoyl-sn-glycerol 3-phosphate  (cytosol)

3. Rxnqt-4383.R, EC 2.3.1.15
   Glycerol-3-phosphate + strcoa <=> CoA + 1-octadecanoyl-sn-glycerol 3-phosphate  (cytosol)

4. Acyl-Coa:Sn-Glycerol-3-Phosphate 1-O-Acyltransferase, EC 2.3.1.15
   Glycerol-3-phosphate + strcoa <=> CoA + 1-octadecanoyl-sn-glycerol 3-phosphate  (cytosol)

5. 1-Acylglycerolphosphate Acyltransferase, EC 2.3.1.51
   strcoa + 1-octadecanoyl-sn-glycerol 3-phosphate <=> CoA + (2R)-2,3-bis(octadecanoyloxy)propyl phosphate  (cytosol)

6. Cytidine Diphosphoglyceride Pyrophosphorylase, EC 2.7.7.41
   CTP + (2R)-2,3-bis(octadecanoyloxy)propyl phosphate <=> PPi + CDP-1,2-dioctadecanoylglycerol  (cytosol)

7. Cytidine Diphosphoglyceride Pyrophosphorylase, EC 2.7.7.41
   CTP + (2R)-2,3-bis(octadecanoyloxy)propyl phosphate <=> PPi + CDP-1,2-dioctadecanoylglycerol  (cytosol)

8. Cytidine Diphosphoglyceride Pyrophosphorylase, EC 2.7.7.41
   CTP + (2R)-2,3-bis(octadecanoyloxy)propyl phosphate <=> PPi + CDP-1,2-dioctadecanoylglycerol  (cytosol)

9. Cytidine Diphosphoglyceride Pyrophosphorylase, EC 2.7.7.41
   CTP + (2R)-2,3-bis(octadecanoyloxy)propyl phosphate <=> PPi + CDP-1,2-dioctadecanoylglycerol  (cytosol)

10. Cytidine Diphosphoglyceride Pyrophosphorylase, EC 2.7.7.41
   CTP + (2R)-2,3-bis(octadecanoyloxy)propyl phosphate <=> PPi + CDP-1,2-dioctadecanoylglycerol  (cytosol)

11. 3-phosphatidyl-1'-glycerol-3'-phosphate synthase, EC 2.7.8.5
   Glycerol-3-phosphate + CDP-1,2-dioctadecanoylglycerol => CMP + H+ + phosphatidylglycerolphosphate (1,2-di-stearoyl)  (cytosol)

12. Phosphatidylglycerol Phosphatase, EC 3.1.3.27
   H2O + phosphatidylglycerolphosphate (1,2-di-stearoyl) => Phosphate + phosphatidylglycerol (dioctadecanoyl, n-C18:0)  (cytosol)

13. Phosphatidylglycerol Phosphatase, EC 3.1.3.27
   H2O + phosphatidylglycerolphosphate (1,2-di-stearoyl) => Phosphate + phosphatidylglycerol (dioctadecanoyl, n-C18:0)  (cytosol)

14. Phosphatidylglycerol Phosphatase, EC 3.1.3.27
   H2O + phosphatidylglycerolphosphate (1,2-di-stearoyl) => Phosphate + phosphatidylglycerol (dioctadecanoyl, n-C18:0)  (cytosol)

15. Phosphatidylglycerol Phosphatase, EC 3.1.3.27
   H2O + phosphatidylglycerolphosphate (1,2-di-stearoyl) => Phosphate + phosphatidylglycerol (dioctadecanoyl, n-C18:0)  (cytosol)

16. 3-phosphatidyl-1'-glycerol-3'-phosphate synthase, EC 2.7.8.5
   Glycerol-3-phosphate + CDP-1,2-dioctadecanoylglycerol => CMP + H+ + phosphatidylglycerolphosphate (1,2-di-stearoyl)  (cytosol)

17. 3-phosphatidyl-1'-glycerol-3'-phosphate synthase, EC 2.7.8.5
   Glycerol-3-phosphate + CDP-1,2-dioctadecanoylglycerol => CMP + H+ + phosphatidylglycerolphosphate (1,2-di-stearoyl)  (cytosol)

18. 3-phosphatidyl-1'-glycerol-3'-phosphate synthase, EC 2.7.8.5
   Glycerol-3-phosphate + CDP-1,2-dioctadecanoylglycerol => CMP + H+ + phosphatidylglycerolphosphate (1,2-di-stearoyl)  (cytosol)

19. 3-phosphatidyl-1'-glycerol-3'-phosphate synthase, EC 2.7.8.5
   Glycerol-3-phosphate + CDP-1,2-dioctadecanoylglycerol => CMP + H+ + phosphatidylglycerolphosphate (1,2-di-stearoyl)  (cytosol)

20. Cdp-Diacylglycerol:L-Serine 3-Sn-Phosphatidyltransferase, EC 2.7.8.8
   L-Serine + CDP-1,2-dioctadecanoylglycerol => CMP + H+ + phosphatidylserine (dioctadecanoyl, n-C18:0)  (cytosol)

21. Phosphatidylserine Decarboxylase, EC 4.1.1.65
   H+ + phosphatidylserine (dioctadecanoyl, n-C18:0) => CO2 + 1,2-dioctadecanoyl-phosphatidyl-ethanolamine  (cytosol)

22. Phosphatidylserine Decarboxylase, EC 4.1.1.65
   H+ + phosphatidylserine (dioctadecanoyl, n-C18:0) => CO2 + 1,2-dioctadecanoyl-phosphatidyl-ethanolamine  (cytosol)

23. Cdp-Diacylglycerol:L-Serine 3-Sn-Phosphatidyltransferase, EC 2.7.8.8
   L-Serine + CDP-1,2-dioctadecanoylglycerol => CMP + H+ + phosphatidylserine (dioctadecanoyl, n-C18:0)  (cytosol)

24. 1-Acylglycerolphosphate Acyltransferase, EC 2.3.1.51
   strcoa + 1-octadecanoyl-sn-glycerol 3-phosphate <=> CoA + (2R)-2,3-bis(octadecanoyloxy)propyl phosphate  (cytosol)

25. 1-Acylglycerolphosphate Acyltransferase, EC 2.3.1.51
   strcoa + 1-octadecanoyl-sn-glycerol 3-phosphate <=> CoA + (2R)-2,3-bis(octadecanoyloxy)propyl phosphate  (cytosol)

26. 1-Acylglycerolphosphate Acyltransferase, EC 2.3.1.51
   strcoa + 1-octadecanoyl-sn-glycerol 3-phosphate <=> CoA + (2R)-2,3-bis(octadecanoyloxy)propyl phosphate  (cytosol)

27. 1-Acylglycerolphosphate Acyltransferase, EC 2.3.1.51
   strcoa + 1-octadecanoyl-sn-glycerol 3-phosphate <=> CoA + (2R)-2,3-bis(octadecanoyloxy)propyl phosphate  (cytosol)

28. 3-glycerophosphate acyltransferase, EC 2.3.1.15
   Glycerol-3-phosphate + strcoa <=> CoA + 1-octadecanoyl-sn-glycerol 3-phosphate  (cytosol)

29. Rxnqt-4383.V, EC 2.3.1.15
   Glycerol-3-phosphate + strcoa <=> CoA + 1-octadecanoyl-sn-glycerol 3-phosphate  (cytosol)

30. Glycerol Phosphate Dehydrogenase (Nicotinamide Adenine Dinucleotide (Phosphate)), EC 1.1.1.94
   Glycerol-3-phosphate + NAD(P)+ <=> H+ + Glycerone-phosphate + NADH-P-OR-NOP  (cytosol)

31. Nad(P)H-Dependent Dihydroxyacetone-Phosphate Reductase, EC 1.1.1.94
   Glycerol-3-phosphate + NAD(P)+ <=> H+ + Glycerone-phosphate + NADH-P-OR-NOP  (cytosol)

32. PGP phosphatase, EC 3.1.3.27
   H2O + phosphatidylglycerolphosphate (1-oleoyl, 2-palmitoyl) => Phosphate + (2S)-2,3-dihydroxypropyl (2R)-2-(hexadecanoyloxy)-3-[(9Z)-octadec-9-enoyloxy]propyl phosphate  (cytosol)

33. Acyl-Coa:Sn-Glycerol-3-Phosphate 1-O-Acyltransferase, EC 2.3.1.15
   Glycerol-3-phosphate + Fatty-Acyl-Coa <=> CoA + ACYL-SN-GLYCEROL-3P  (cytosol)

34. Acyl-Coa:Sn-Glycerol-3-Phosphate 1-O-Acyltransferase, EC 2.3.1.15
   Glycerol-3-phosphate + Fatty-Acyl-Coa <=> CoA + ACYL-SN-GLYCEROL-3P  (cytosol)

35. 1-Acylglycerolphosphate Acyltransferase, EC 2.3.1.51
   ACYL-SN-GLYCEROL-3P + Fatty-Acyl-Coa <=> CoA + 1-acyl-2-hexadecenoyl-sn-glycero-3-phosphate  (cytosol)

36. Cytidine Diphosphoglyceride Pyrophosphorylase, EC 2.7.7.41
   CTP + 1-acyl-2-hexadecenoyl-sn-glycero-3-phosphate <=> PPi + CDP-DAG  (cytosol)

37. Cytidine Diphosphoglyceride Pyrophosphorylase, EC 2.7.7.41
   CTP + 1-acyl-2-hexadecenoyl-sn-glycero-3-phosphate <=> PPi + CDP-DAG  (cytosol)

38. Cytidine Diphosphoglyceride Pyrophosphorylase, EC 2.7.7.41
   CTP + 1-acyl-2-hexadecenoyl-sn-glycero-3-phosphate <=> PPi + CDP-DAG  (cytosol)

39. Cytidine Diphosphoglyceride Pyrophosphorylase, EC 2.7.7.41
   CTP + 1-acyl-2-hexadecenoyl-sn-glycero-3-phosphate <=> PPi + CDP-DAG  (cytosol)

40. Cytidine Diphosphoglyceride Pyrophosphorylase, EC 2.7.7.41
   CTP + 1-acyl-2-hexadecenoyl-sn-glycero-3-phosphate <=> PPi + CDP-DAG  (cytosol)

41. 3-phosphatidyl-1'-glycerol-3'-phosphate synthase, EC 2.7.8.5
   Glycerol-3-phosphate + CDP-DAG <=> CMP + H+ + 1-(3-sn-phosphatidyl)-sn-glycerol 3-phosphate  (cytosol)

42. Phosphatidylglycerol Phosphatase, EC 3.1.3.27
   H2O + 1-(3-sn-phosphatidyl)-sn-glycerol 3-phosphate <=> Phosphate + L-1-PHOSPHATIDYL-GLYCEROL  (cytosol)

43. CARDIOLIPSYN-RXN, EC 2.7.8.-
   2 L-1-PHOSPHATIDYL-GLYCEROL <=> Glycerol + CARDIOLIPIN  (cytosol)

44. CARDIOLIPSYN-RXN, EC 2.7.8.-
   2 L-1-PHOSPHATIDYL-GLYCEROL <=> Glycerol + CARDIOLIPIN  (cytosol)

45. CARDIOLIPSYN-RXN, EC 2.7.8.-
   2 L-1-PHOSPHATIDYL-GLYCEROL <=> Glycerol + CARDIOLIPIN  (cytosol)

46. rxn46166_c
   L-1-PHOSPHATIDYL-ETHANOLAMINE + L-1-PHOSPHATIDYL-GLYCEROL <=> Aminoethanol + CARDIOLIPIN  (cytosol)

47. Phosphatidylglycerol Phosphatase, EC 3.1.3.27
   H2O + 1-(3-sn-phosphatidyl)-sn-glycerol 3-phosphate <=> Phosphate + L-1-PHOSPHATIDYL-GLYCEROL  (cytosol)

48. Phosphatidylglycerol Phosphatase, EC 3.1.3.27
   H2O + 1-(3-sn-phosphatidyl)-sn-glycerol 3-phosphate <=> Phosphate + L-1-PHOSPHATIDYL-GLYCEROL  (cytosol)

49. Phosphatidylglycerol Phosphatase, EC 3.1.3.27
   H2O + 1-(3-sn-phosphatidyl)-sn-glycerol 3-phosphate <=> Phosphate + L-1-PHOSPHATIDYL-GLYCEROL  (cytosol)

50. 3-phosphatidyl-1'-glycerol-3'-phosphate synthase, EC 2.7.8.5
   Glycerol-3-phosphate + CDP-DAG <=> CMP + H+ + 1-(3-sn-phosphatidyl)-sn-glycerol 3-phosphate  (cytosol)

51. 3-phosphatidyl-1'-glycerol-3'-phosphate synthase, EC 2.7.8.5
   Glycerol-3-phosphate + CDP-DAG <=> CMP + H+ + 1-(3-sn-phosphatidyl)-sn-glycerol 3-phosphate  (cytosol)

52. 3-phosphatidyl-1'-glycerol-3'-phosphate synthase, EC 2.7.8.5
   Glycerol-3-phosphate + CDP-DAG <=> CMP + H+ + 1-(3-sn-phosphatidyl)-sn-glycerol 3-phosphate  (cytosol)

53. 3-phosphatidyl-1'-glycerol-3'-phosphate synthase, EC 2.7.8.5
   Glycerol-3-phosphate + CDP-DAG <=> CMP + H+ + 1-(3-sn-phosphatidyl)-sn-glycerol 3-phosphate  (cytosol)

54. 3-phosphatidyl-1'-glycerol-3'-phosphate synthase, EC 2.7.8.5
   Glycerol-3-phosphate + CDP-DAG <=> CMP + H+ + 1-(3-sn-phosphatidyl)-sn-glycerol 3-phosphate  (cytosol)

55. Cdp-Diacylglycerol:L-Serine 3-Sn-Phosphatidyltransferase, EC 2.7.8.8
   L-Serine + CDP-DAG <=> CMP + H+ + 1,2-diacyl-sn-glycero-3-phospho-L-serine  (cytosol)

56. Phosphatidylserine Decarboxylase, EC 4.1.1.65
   H+ + 1,2-diacyl-sn-glycero-3-phospho-L-serine <=> CO2 + L-1-PHOSPHATIDYL-ETHANOLAMINE  (cytosol)

57. Phosphatidylserine Decarboxylase, EC 4.1.1.65
   H+ + 1,2-diacyl-sn-glycero-3-phospho-L-serine <=> CO2 + L-1-PHOSPHATIDYL-ETHANOLAMINE  (cytosol)

58. Cdp-Diacylglycerol:L-Serine 3-Sn-Phosphatidyltransferase, EC 2.7.8.8
   L-Serine + CDP-DAG <=> CMP + H+ + 1,2-diacyl-sn-glycero-3-phospho-L-serine  (cytosol)

59. 1-Acylglycerolphosphate Acyltransferase, EC 2.3.1.51
   ACYL-SN-GLYCEROL-3P + Fatty-Acyl-Coa <=> CoA + 1-acyl-2-hexadecenoyl-sn-glycero-3-phosphate  (cytosol)

60. 1-Acylglycerolphosphate Acyltransferase, EC 2.3.1.51
   ACYL-SN-GLYCEROL-3P + Fatty-Acyl-Coa <=> CoA + 1-acyl-2-hexadecenoyl-sn-glycero-3-phosphate  (cytosol)

61. 1-Acylglycerolphosphate Acyltransferase, EC 2.3.1.51
   ACYL-SN-GLYCEROL-3P + Fatty-Acyl-Coa <=> CoA + 1-acyl-2-hexadecenoyl-sn-glycero-3-phosphate  (cytosol)

62. 1-Acylglycerolphosphate Acyltransferase, EC 2.3.1.51
   ACYL-SN-GLYCEROL-3P + Fatty-Acyl-Coa <=> CoA + 1-acyl-2-hexadecenoyl-sn-glycero-3-phosphate  (cytosol)

63. 1-Acylglycerol-3-Phosphate O-Acyltransferase, EC 2.3.1.51
   ACYL-SN-GLYCEROL-3P + Fatty-Acyl-Coa <=> CoA + 1-acyl-2-hexadecenoyl-sn-glycero-3-phosphate  (cytosol)

64. rxn41772_c
   ACYL-COA + ACYL-SN-GLYCEROL-3P <=> CoA + 1-acyl-2-hexadecenoyl-sn-glycero-3-phosphate  (cytosol)

65. 3-glycerophosphate acyltransferase, EC 2.3.1.15
   Glycerol-3-phosphate + Fatty-Acyl-Coa <=> CoA + ACYL-SN-GLYCEROL-3P  (cytosol)

66. 3-glycerophosphate acyltransferase, EC 2.3.1.15
   Glycerol-3-phosphate + Fatty-Acyl-Coa <=> CoA + ACYL-SN-GLYCEROL-3P  (cytosol)

67. 3-glycerophosphate acyltransferase, EC 2.3.1.15
   Glycerol-3-phosphate + Fatty-Acyl-Coa <=> CoA + ACYL-SN-GLYCEROL-3P  (cytosol)

68. Sn-Glycerol-3-Phosphate Acyltransferase, EC 2.3.1.15
   Glycerol-3-phosphate + Fatty-Acyl-Coa <=> CoA + ACYL-SN-GLYCEROL-3P  (cytosol)

69. 3-glycerophosphate acyltransferase, EC 2.3.1.15
   Glycerol-3-phosphate + Fatty-Acyl-Coa <=> CoA + ACYL-SN-GLYCEROL-3P  (cytosol)

70. Rxnqt-4382.M, EC 2.3.1.15
   Glycerol-3-phosphate + Palmitoyl-CoA <=> CoA + 1-Palmitoylglycerol 3-phosphate  (cytosol)

71. Rxnqt-4382.R, EC 2.3.1.15
   Glycerol-3-phosphate + Palmitoyl-CoA <=> CoA + 1-Palmitoylglycerol 3-phosphate  (cytosol)

72. Acyl-Coa:Sn-Glycerol-3-Phosphate 1-O-Acyltransferase, EC 2.3.1.15
   Glycerol-3-phosphate + Palmitoyl-CoA <=> CoA + 1-Palmitoylglycerol 3-phosphate  (cytosol)

73. Acyl-Coa:Sn-Glycerol-3-Phosphate 1-O-Acyltransferase, EC 2.3.1.15
   Glycerol-3-phosphate + Palmitoyl-CoA <=> CoA + 1-Palmitoylglycerol 3-phosphate  (cytosol)

74. 1-Acylglycerolphosphate Acyltransferase, EC 2.3.1.51
   Palmitoyl-CoA + 1-Palmitoylglycerol 3-phosphate <=> CoA + (2R)-2,3-bis(hexadecanoyloxy)propyl phosphate  (cytosol)

75. Cytidine Diphosphoglyceride Pyrophosphorylase, EC 2.7.7.41
   CTP + (2R)-2,3-bis(hexadecanoyloxy)propyl phosphate <=> PPi + 1,2-dihexadecanoyl-sn-glycero-3-CDP  (cytosol)

76. 3-phosphatidyl-1'-glycerol-3'-phosphate synthase, EC 2.7.8.5
   Glycerol-3-phosphate + 1,2-dihexadecanoyl-sn-glycero-3-CDP => CMP + H+ + 1,2-dipalmitoyl-phosphatidylglycerol-phosphate  (cytosol)

77. Phosphatidylglycerol Phosphatase, EC 3.1.3.27
   H2O + 1,2-dipalmitoyl-phosphatidylglycerol-phosphate => Phosphate + (2R)-2,3-bis(hexadecanoyloxy)propyl (2S)-2,3-dihydroxypropyl phosphate  (cytosol)

78. Phosphatidylglycerol Phosphatase, EC 3.1.3.27
   H2O + 1,2-dipalmitoyl-phosphatidylglycerol-phosphate => Phosphate + (2R)-2,3-bis(hexadecanoyloxy)propyl (2S)-2,3-dihydroxypropyl phosphate  (cytosol)

79. Phosphatidylglycerol Phosphatase, EC 3.1.3.27
   H2O + 1,2-dipalmitoyl-phosphatidylglycerol-phosphate => Phosphate + (2R)-2,3-bis(hexadecanoyloxy)propyl (2S)-2,3-dihydroxypropyl phosphate  (cytosol)

80. Phosphatidylglycerol Phosphatase, EC 3.1.3.27
   H2O + 1,2-dipalmitoyl-phosphatidylglycerol-phosphate => Phosphate + (2R)-2,3-bis(hexadecanoyloxy)propyl (2S)-2,3-dihydroxypropyl phosphate  (cytosol)

81. 3-phosphatidyl-1'-glycerol-3'-phosphate synthase, EC 2.7.8.5
   Glycerol-3-phosphate + 1,2-dihexadecanoyl-sn-glycero-3-CDP => CMP + H+ + 1,2-dipalmitoyl-phosphatidylglycerol-phosphate  (cytosol)

82. 3-phosphatidyl-1'-glycerol-3'-phosphate synthase, EC 2.7.8.5
   Glycerol-3-phosphate + 1,2-dihexadecanoyl-sn-glycero-3-CDP => CMP + H+ + 1,2-dipalmitoyl-phosphatidylglycerol-phosphate  (cytosol)

83. Cytidine Diphosphoglyceride Pyrophosphorylase, EC 2.7.7.41
   CTP + (2R)-2,3-bis(hexadecanoyloxy)propyl phosphate <=> PPi + 1,2-dihexadecanoyl-sn-glycero-3-CDP  (cytosol)

84. Cytidine Diphosphoglyceride Pyrophosphorylase, EC 2.7.7.41
   CTP + (2R)-2,3-bis(hexadecanoyloxy)propyl phosphate <=> PPi + 1,2-dihexadecanoyl-sn-glycero-3-CDP  (cytosol)

85. Cytidine Diphosphoglyceride Pyrophosphorylase, EC 2.7.7.41
   CTP + (2R)-2,3-bis(hexadecanoyloxy)propyl phosphate <=> PPi + 1,2-dihexadecanoyl-sn-glycero-3-CDP  (cytosol)

86. Cytidine Diphosphoglyceride Pyrophosphorylase, EC 2.7.7.41
   CTP + (2R)-2,3-bis(hexadecanoyloxy)propyl phosphate <=> PPi + 1,2-dihexadecanoyl-sn-glycero-3-CDP  (cytosol)

87. 3-phosphatidyl-1'-glycerol-3'-phosphate synthase, EC 2.7.8.5
   Glycerol-3-phosphate + 1,2-dihexadecanoyl-sn-glycero-3-CDP => CMP + H+ + 1,2-dipalmitoyl-phosphatidylglycerol-phosphate  (cytosol)

88. 3-phosphatidyl-1'-glycerol-3'-phosphate synthase, EC 2.7.8.5
   Glycerol-3-phosphate + 1,2-dihexadecanoyl-sn-glycero-3-CDP => CMP + H+ + 1,2-dipalmitoyl-phosphatidylglycerol-phosphate  (cytosol)

89. Cdp-Diacylglycerol:L-Serine 3-Sn-Phosphatidyltransferase, EC 2.7.8.8
   L-Serine + 1,2-dihexadecanoyl-sn-glycero-3-CDP => CMP + H+ + 1,2-dipalmitoyl-phosphatidylserine  (cytosol)

90. Phosphatidylserine Decarboxylase, EC 4.1.1.65
   H+ + 1,2-dipalmitoyl-phosphatidylserine => CO2 + 1,2-dipalmitoyl-phosphatidyl-ethanolamine  (cytosol)

91. Phosphatidylserine Decarboxylase, EC 4.1.1.65
   H+ + 1,2-dipalmitoyl-phosphatidylserine => CO2 + 1,2-dipalmitoyl-phosphatidyl-ethanolamine  (cytosol)

92. Cdp-Diacylglycerol:L-Serine 3-Sn-Phosphatidyltransferase, EC 2.7.8.8
   L-Serine + 1,2-dihexadecanoyl-sn-glycero-3-CDP => CMP + H+ + 1,2-dipalmitoyl-phosphatidylserine  (cytosol)

93. 1-Acylglycerolphosphate Acyltransferase, EC 2.3.1.51
   Palmitoyl-CoA + 1-Palmitoylglycerol 3-phosphate <=> CoA + (2R)-2,3-bis(hexadecanoyloxy)propyl phosphate  (cytosol)

94. 1-Acylglycerolphosphate Acyltransferase, EC 2.3.1.51
   Palmitoyl-CoA + 1-Palmitoylglycerol 3-phosphate <=> CoA + (2R)-2,3-bis(hexadecanoyloxy)propyl phosphate  (cytosol)

95. 1-Acylglycerolphosphate Acyltransferase, EC 2.3.1.51
   Palmitoyl-CoA + 1-Palmitoylglycerol 3-phosphate <=> CoA + (2R)-2,3-bis(hexadecanoyloxy)propyl phosphate  (cytosol)

96. 1-Acylglycerolphosphate Acyltransferase, EC 2.3.1.51
   Palmitoyl-CoA + 1-Palmitoylglycerol 3-phosphate <=> CoA + (2R)-2,3-bis(hexadecanoyloxy)propyl phosphate  (cytosol)

97. 3-glycerophosphate acyltransferase, EC 2.3.1.15
   Glycerol-3-phosphate + Palmitoyl-CoA <=> CoA + 1-Palmitoylglycerol 3-phosphate  (cytosol)

98. Rxnqt-4382.V, EC 2.3.1.15
   Glycerol-3-phosphate + Palmitoyl-CoA <=> CoA + 1-Palmitoylglycerol 3-phosphate  (cytosol)

99. Phosphatidylglycerol Phosphatase, EC 3.1.3.27
   H2O + Phosphatidylglycerophosphate (dihexadec-9-enoyl, n-C16:1) <=> Phosphate + phosphatidylglycerol (dihexadec-9-enoyl, n-C16:1)  (cytosol)

100. Phosphatidylglycerol Phosphatase, EC 3.1.3.27
   H2O + Phosphatidylglycerophosphate (dihexadec-9-enoyl, n-C16:1) <=> Phosphate + phosphatidylglycerol (dihexadec-9-enoyl, n-C16:1)  (cytosol)

101. Phosphatidylglycerol Phosphatase, EC 3.1.3.27
   H2O + Phosphatidylglycerophosphate (dihexadec-9-enoyl, n-C16:1) <=> Phosphate + phosphatidylglycerol (dihexadec-9-enoyl, n-C16:1)  (cytosol)

102. Phosphatidylglycerol Phosphatase, EC 3.1.3.27
   H2O + Phosphatidylglycerophosphate (dihexadec-9-enoyl, n-C16:1) <=> Phosphate + phosphatidylglycerol (dihexadec-9-enoyl, n-C16:1)  (cytosol)

103. Phosphatidylglycerol Phosphatase, EC 3.1.3.27
   H2O + phosphatidylglycerolphosphate (1-oleoyl, 2-palmitoyl) => Phosphate + (2S)-2,3-dihydroxypropyl (2R)-2-(hexadecanoyloxy)-3-[(9Z)-octadec-9-enoyloxy]propyl phosphate  (cytosol)

104. Phosphatidylglycerol Phosphatase, EC 3.1.3.27
   H2O + phosphatidylglycerolphosphate (1-oleoyl, 2-palmitoyl) => Phosphate + (2S)-2,3-dihydroxypropyl (2R)-2-(hexadecanoyloxy)-3-[(9Z)-octadec-9-enoyloxy]propyl phosphate  (cytosol)

105. Phosphatidylglycerol Phosphatase, EC 3.1.3.27
   H2O + phosphatidylglycerolphosphate (1-oleoyl, 2-palmitoyl) => Phosphate + (2S)-2,3-dihydroxypropyl (2R)-2-(hexadecanoyloxy)-3-[(9Z)-octadec-9-enoyloxy]propyl phosphate  (cytosol)

106. Phosphatidylserine Decarboxylase, EC 4.1.1.65
   H+ + 1-Hexadecanoyl-2-(9Z-octadecenoyl)-sn-glycero-3-phosphoserine => CO2 + 1-Hexadecanoyl-2-(9Z-octadecenoyl)-sn-glycero-3-phosphoethanolamine  (cytosol)

107. Phosphatidylserine Decarboxylase, EC 4.1.1.65
   H+ + (2S,8R,18Z,21Z)-2-azaniumyl-5-oxido-10-oxo-8-[(hexadecanoyloxy)methyl]-4,6,9-trioxa-5-phosphaheptacosa-18,21-dien-1-oate 5-oxide => CO2 + 1-16:0-2-18:2-phosphatidylethanolamine  (cytosol)

108. Phosphatidylserine Decarboxylase, EC 4.1.1.65
   H+ + 1-16:0-2-18:3-phosphatidylserine => CO2 + 1-16:0-2-18:3-phosphatidylethanolamine  (cytosol)

109. Phosphatidylserine Decarboxylase, EC 4.1.1.65
   H+ + 1-(9Z-hexadecenoyl)-2-(9Z,12Z,15Z-octadecatrienoyl)-sn-glycero-3-phosphoserine => CO2 + 1-(9Z-hexadecenoyl)-2-(9Z,12Z,15Z-octadecatrienoyl)-sn-glycero-3-phosphoethanolamine  (cytosol)

110. Phosphatidylserine Decarboxylase, EC 4.1.1.65
   H+ + (2S,8R)-2-azaniumyl-8-[(9Z)-octadec-9-enoyloxy]-5-oxido-11-oxo-4,6,10-trioxa-5-phosphaoctacosan-1-oate 5-oxide => CO2 + 1-18:0-2-18:1-phosphatidylethanolamine  (cytosol)

111. Phosphatidylserine Decarboxylase, EC 4.1.1.65
   H+ + (2S,8R)-2-azaniumyl-8-{[(9Z,12Z)-octadeca-9,12-dienoyl]oxy}-5-oxido-5,11-dioxo-4,6,10-trioxa-5lambda(5)-phosphaoctacosan-1-oate => CO2 + 1-18:0-2-18:2-phosphatidylethanolamine  (cytosol)

112. Phosphatidylserine Decarboxylase, EC 4.1.1.65
   H+ + 1-18:0-2-18:3-phosphatidylserine => CO2 + 1-18:0-2-18:3-phosphatidylethanolamine  (cytosol)

113. Phosphatidylserine Decarboxylase, EC 4.1.1.65
   H+ + 1-(9Z)-octadecenoyl-2-(9Z,12Z)-octadienoyl-sn-glycero-3-phospho-L-serine(1-) => CO2 + 1-(9Z)-octadecenoyl-2-(9Z,12Z)-octadecadienoyl-sn-glycero-3-phosphoethanolamine  (cytosol)

114. Phosphatidylserine Decarboxylase, EC 4.1.1.65
   H+ + 1,2-(9Z,12Z,15Z-octadecatrienoyl)-sn-glycero-3-phosphoserine => CO2 + 1,2-(9Z,12Z,15Z-octadecatrienoyl)-sn-glycero-3-phosphoethanolamine  (cytosol)

115. Phosphatidylserine Decarboxylase, EC 4.1.1.65
   H+ + 1-20:0-2-18:2-phosphatidylserine => CO2 + 1-20:0-2-18:2-phosphatidylethanolamine  (cytosol)

116. Phosphatidylserine Decarboxylase, EC 4.1.1.65
   H+ + 1-(11Z-eicosenoyl)-2-(9Z,12Z-octadecadienoyl)-sn-glycero-3-phosphoserine => CO2 + 1-(11Z-eicosenoyl)-2-(9Z,12Z-octadecadienoyl)-sn-glycero-3-phosphoethanolamine  (cytosol)

117. Phosphatidylserine Decarboxylase, EC 4.1.1.65
   H+ + 1-20:0-2-18:3-phosphatidylserine => CO2 + 1-20:0-2-18:3-phosphatidylethanolamine  (cytosol)

118. Phosphatidylserine Decarboxylase, EC 4.1.1.65
   H+ + 1-(11Z-eicosenoyl)-2-(9Z,12Z,15Z-octadecadienoyl)-sn-glycero-3-phosphoserine => CO2 + 1-(11Z-eicosenoyl)-2-(9Z,12Z,15Z-octadecatrienoyl)-sn-glycero-3-phosphoethanolamine  (cytosol)

119. Phosphatidylserine Decarboxylase, EC 4.1.1.65
   H+ + 1-(11Z,14Z-eicosadienoyl)-2-(9Z,12Z-octadecatrienoyl)-sn-glycero-3-phosphoserine => CO2 + 1-(11Z,14Z-eicosadienoyl)-2-(9Z,12Z-octadecadienoyl)-sn-glycero-3-phosphoethanolamine  (cytosol)

120. Phosphatidylserine Decarboxylase, EC 4.1.1.65
   H+ + 1-(11Z,14Z-eicosadienoyl)-2-(9Z,12Z,15Z-octadecadienoyl)-sn-glycero-3-phosphoserine => CO2 + 1-(11Z,14Z-eicosadienoyl)-2-(9Z,12Z,15Z-octadecatrienoyl)-sn-glycero-3-phosphoethanolamine  (cytosol)

121. Phosphatidylserine Decarboxylase, EC 4.1.1.65
   H+ + 1-(11Z,14Z,17Z-eicosatrienoyl)-2-(9Z,12Z,15Z-octadecadienoyl)-sn-glycero-3-phosphoserine => CO2 + 1-(11Z,14Z,17Z-eicosatrienoyl)-2-(9Z,12Z,15Z-octadecatrienoyl)-sn-glycero-3-phosphoethanolamine  (cytosol)

122. Phosphatidylserine Decarboxylase, EC 4.1.1.65
   H+ + 1-22:0-2-18:3-phosphatidylserine => CO2 + 1-22:0-2-18:3-phosphatidylethanolamine  (cytosol)

123. Phosphatidylserine Decarboxylase, EC 4.1.1.65
   H+ + 1-24:0-2-18:2-phosphatidylserine => CO2 + 1-24:0-2-18:2-phosphatidylethanolamine  (cytosol)

124. Phosphatidylserine Decarboxylase, EC 4.1.1.65
   H+ + 1-24:0-2-18:3-phosphatidylserine => CO2 + 1-24:0-2-18:3-phosphatidylethanolamine  (cytosol)

125. Phosphatidylserine Decarboxylase, EC 4.1.1.65
   H+ + 1-(15Z-tetracosenoyl)-2-(9Z,12Z-octadecadienoyl)-sn-glycero-3-phosphoserine => CO2 + 1-(15Z-tetracosenoyl)-2-(9Z,12Z-octadecadienoyl)-sn-glycero-3-phosphoethanolamine  (cytosol)

126. Phosphatidylserine Decarboxylase, EC 4.1.1.65
   H+ + 1-(15Z-tetracosenoyl)-2-(9Z,12Z,15Z-octadecadienoyl)-sn-glycero-3-phosphoserine => CO2 + 1-(15Z-tetracosenoyl)-2-(9Z,12Z,15Z-octadecatrienoyl)-sn-glycero-3-phosphoethanolamine  (cytosol)

127. Phosphatidylserine Decarboxylase, EC 4.1.1.65
   H+ + 1-Hexadecanoyl-2-(9Z-octadecenoyl)-sn-glycero-3-phosphoserine => CO2 + 1-Hexadecanoyl-2-(9Z-octadecenoyl)-sn-glycero-3-phosphoethanolamine  (cytosol)

128. Phosphatidylserine Decarboxylase, EC 4.1.1.65
   H+ + (2S,8R,18Z,21Z)-2-azaniumyl-5-oxido-10-oxo-8-[(hexadecanoyloxy)methyl]-4,6,9-trioxa-5-phosphaheptacosa-18,21-dien-1-oate 5-oxide => CO2 + 1-16:0-2-18:2-phosphatidylethanolamine  (cytosol)

129. Phosphatidylserine Decarboxylase, EC 4.1.1.65
   H+ + 1-16:0-2-18:3-phosphatidylserine => CO2 + 1-16:0-2-18:3-phosphatidylethanolamine  (cytosol)

130. Phosphatidylserine Decarboxylase, EC 4.1.1.65
   H+ + 1-(9Z-hexadecenoyl)-2-(9Z,12Z,15Z-octadecatrienoyl)-sn-glycero-3-phosphoserine => CO2 + 1-(9Z-hexadecenoyl)-2-(9Z,12Z,15Z-octadecatrienoyl)-sn-glycero-3-phosphoethanolamine  (cytosol)

131. Phosphatidylserine Decarboxylase, EC 4.1.1.65
   H+ + (2S,8R)-2-azaniumyl-8-[(9Z)-octadec-9-enoyloxy]-5-oxido-11-oxo-4,6,10-trioxa-5-phosphaoctacosan-1-oate 5-oxide => CO2 + 1-18:0-2-18:1-phosphatidylethanolamine  (cytosol)

132. Phosphatidylserine Decarboxylase, EC 4.1.1.65
   H+ + (2S,8R)-2-azaniumyl-8-{[(9Z,12Z)-octadeca-9,12-dienoyl]oxy}-5-oxido-5,11-dioxo-4,6,10-trioxa-5lambda(5)-phosphaoctacosan-1-oate => CO2 + 1-18:0-2-18:2-phosphatidylethanolamine  (cytosol)

133. Phosphatidylserine Decarboxylase, EC 4.1.1.65
   H+ + 1-18:0-2-18:3-phosphatidylserine => CO2 + 1-18:0-2-18:3-phosphatidylethanolamine  (cytosol)

134. Phosphatidylserine Decarboxylase, EC 4.1.1.65
   H+ + 1-(9Z)-octadecenoyl-2-(9Z,12Z)-octadienoyl-sn-glycero-3-phospho-L-serine(1-) => CO2 + 1-(9Z)-octadecenoyl-2-(9Z,12Z)-octadecadienoyl-sn-glycero-3-phosphoethanolamine  (cytosol)

135. Phosphatidylserine Decarboxylase, EC 4.1.1.65
   H+ + 1,2-(9Z,12Z,15Z-octadecatrienoyl)-sn-glycero-3-phosphoserine => CO2 + 1,2-(9Z,12Z,15Z-octadecatrienoyl)-sn-glycero-3-phosphoethanolamine  (cytosol)

136. Phosphatidylserine Decarboxylase, EC 4.1.1.65
   H+ + 1-20:0-2-18:2-phosphatidylserine => CO2 + 1-20:0-2-18:2-phosphatidylethanolamine  (cytosol)

137. Phosphatidylserine Decarboxylase, EC 4.1.1.65
   H+ + 1-(11Z-eicosenoyl)-2-(9Z,12Z-octadecadienoyl)-sn-glycero-3-phosphoserine => CO2 + 1-(11Z-eicosenoyl)-2-(9Z,12Z-octadecadienoyl)-sn-glycero-3-phosphoethanolamine  (cytosol)

138. Phosphatidylserine Decarboxylase, EC 4.1.1.65
   H+ + 1-20:0-2-18:3-phosphatidylserine => CO2 + 1-20:0-2-18:3-phosphatidylethanolamine  (cytosol)

139. Phosphatidylserine Decarboxylase, EC 4.1.1.65
   H+ + 1-(11Z-eicosenoyl)-2-(9Z,12Z,15Z-octadecadienoyl)-sn-glycero-3-phosphoserine => CO2 + 1-(11Z-eicosenoyl)-2-(9Z,12Z,15Z-octadecatrienoyl)-sn-glycero-3-phosphoethanolamine  (cytosol)

140. Phosphatidylserine Decarboxylase, EC 4.1.1.65
   H+ + 1-(11Z,14Z-eicosadienoyl)-2-(9Z,12Z-octadecatrienoyl)-sn-glycero-3-phosphoserine => CO2 + 1-(11Z,14Z-eicosadienoyl)-2-(9Z,12Z-octadecadienoyl)-sn-glycero-3-phosphoethanolamine  (cytosol)

141. Phosphatidylserine Decarboxylase, EC 4.1.1.65
   H+ + 1-(11Z,14Z-eicosadienoyl)-2-(9Z,12Z,15Z-octadecadienoyl)-sn-glycero-3-phosphoserine => CO2 + 1-(11Z,14Z-eicosadienoyl)-2-(9Z,12Z,15Z-octadecatrienoyl)-sn-glycero-3-phosphoethanolamine  (cytosol)

142. Phosphatidylserine Decarboxylase, EC 4.1.1.65
   H+ + 1-(11Z,14Z,17Z-eicosatrienoyl)-2-(9Z,12Z,15Z-octadecadienoyl)-sn-glycero-3-phosphoserine => CO2 + 1-(11Z,14Z,17Z-eicosatrienoyl)-2-(9Z,12Z,15Z-octadecatrienoyl)-sn-glycero-3-phosphoethanolamine  (cytosol)

143. Phosphatidylserine Decarboxylase, EC 4.1.1.65
   H+ + 1-22:0-2-18:3-phosphatidylserine => CO2 + 1-22:0-2-18:3-phosphatidylethanolamine  (cytosol)

144. Phosphatidylserine Decarboxylase, EC 4.1.1.65
   H+ + 1-24:0-2-18:2-phosphatidylserine => CO2 + 1-24:0-2-18:2-phosphatidylethanolamine  (cytosol)

145. Phosphatidylserine Decarboxylase, EC 4.1.1.65
   H+ + 1-24:0-2-18:3-phosphatidylserine => CO2 + 1-24:0-2-18:3-phosphatidylethanolamine  (cytosol)

146. Phosphatidylserine Decarboxylase, EC 4.1.1.65
   H+ + 1-(15Z-tetracosenoyl)-2-(9Z,12Z-octadecadienoyl)-sn-glycero-3-phosphoserine => CO2 + 1-(15Z-tetracosenoyl)-2-(9Z,12Z-octadecadienoyl)-sn-glycero-3-phosphoethanolamine  (cytosol)

147. Phosphatidylserine Decarboxylase, EC 4.1.1.65
   H+ + 1-(15Z-tetracosenoyl)-2-(9Z,12Z,15Z-octadecadienoyl)-sn-glycero-3-phosphoserine => CO2 + 1-(15Z-tetracosenoyl)-2-(9Z,12Z,15Z-octadecatrienoyl)-sn-glycero-3-phosphoethanolamine  (cytosol)